# Cardiolipin Biosynthesis CL(16:0/18:0/i-20:0/a-25:0) (SMP0206130)

Organism: Homo sapiens
Category: Metabolic

## Summary
Cardiolipin (CL) is an important component of the inner mitochondrial membrane where it constitutes about 20% of the total lipid composition. It is essential for the optimal function of numerous enzymes that are involved in mitochondrial energy metabolism (Wikipedia). Cardiolipin biosynthesis occurs mainly in the mitochondria, but there also exists an alternative synthesis route for CDP-diacylglycerol that takes place in the endoplasmic reticulum. This second route may supplement this pathway. All membrane-localized enzymes are coloured dark green in the image. First, dihydroxyacetone phosphate (or glycerone phosphate) from glycolysis is used by the cytosolic enzyme glycerol-3-phosphate dehydrogenase [NAD(+)] to synthesize sn-glycerol 3-phosphate. Second, the mitochondrial outer membrane enzyme glycerol-3-phosphate acyltransferase esterifies an acyl-group to the sn-1 position of sn-glycerol 3-phosphate to form 1-acyl-sn-glycerol 3-phosphate (lysophosphatidic acid or LPA). Third, the enzyme 1-acyl-sn-glycerol-3-phosphate acyltransferase converts LPA into phosphatidic acid (PA or 1,2-diacyl-sn-glycerol 3-phosphate) by esterifying an acyl-group to the sn-2 position of the glycerol backbone. PA is then transferred to the inner mitochondrial membrane to continue cardiolipin synthesis. Fourth, magnesium-dependent phosphatidate cytidylyltransferase catalyzes the conversion of PA into CDP-diacylglycerol. Fifth, CDP-diacylglycerol--glycerol-3-phosphate 3-phosphatidyltransferase synthesizes phosphatidylglycerophosphate (PGP). Sixth, phosphatidylglycerophosphatase and protein-tyrosine phosphatase dephosphorylates PGP to form phosphatidylglycerol (PG). Last, cardiolipin synthase catalyzes the synthesis of cardiolipin by transferring a phosphatidyl group from a second CDP-diacylglycerol to PG. It requires a divalent metal cation cofactor.

## Proteins
Glycerol-3-phosphate dehydrogenase [NAD(+)], cytoplasmic (GPD1, P21695); 1-Acyl-sn-glycerol-3-phosphate acyltransferase epsilon (AGPAT5, Q9NUQ2); Phosphatidate cytidylyltransferase 2 (CDS2, O95674); CDP-diacylglycerol--glycerol-3-phosphate 3-phosphatidyltransferase, mitochondrial (PGS1, Q32NB8); Phosphatidylglycerophosphatase and protein-tyrosine phosphatase 1 (PTPMT1, Q8WUK0); Cardiolipin synthase (CRLS1, Q9UJA2); Glycerol-3-phosphate acyltransferase

## Genes in the diagram
GPAM

## Metabolites
CDP-DG(16:0/18:0); CDP-DG(i-20:0/a-25:0); Coenzyme A; Cytidine monophosphate; Cytidine triphosphate; Dihydroxyacetone phosphate; Glycerol 3-phosphate; Hydrogen Ion; LysoPA(16:0/0:0); NAD; NADH; PA(16:0/18:0); PG(16:0/16:0); PGP(16:0/18:0); Phosphate; Pyrophosphate; Stearoyl-CoA; Water

## Reactions among these elements
1. Dihydroxyacetone phosphate + NADH => Glycerol 3-phosphate + NAD; enzyme: Glycerol-3-phosphate dehydrogenase [NAD(+)], cytoplasmic (GPD1)
2. LysoPA(16:0/0:0) + Stearoyl-CoA => PA(16:0/18:0) + Coenzyme A; enzyme: 1-Acyl-sn-glycerol-3-phosphate acyltransferase epsilon (AGPAT5)
3. Cytidine triphosphate + PA(16:0/18:0) => Pyrophosphate + CDP-DG(16:0/18:0); enzyme: Phosphatidate cytidylyltransferase 2 (CDS2)
4. CDP-DG(16:0/18:0) + Glycerol 3-phosphate => PGP(16:0/18:0) + Cytidine monophosphate; enzyme: CDP-diacylglycerol--glycerol-3-phosphate 3-phosphatidyltransferase, mitochondrial (PGS1)

## References
PMID 16678169, PMID 21173190, PMID 22409430, PMID 18238778, PMID 16460752, PMID 24549054, PMID 7772607, PMID 14702039, PMID 17974005